Glycerophospholipid metabolism in Blautia sp. CAG:257 (metagenomic species pangenome msp_0052)
Subsystem of Gut microbiome atlas model msp_0052, a genome-scale metabolic model of Blautia sp. CAG:257 (metagenomic species pangenome msp_0052). It holds 16 reactions.
The model file names no subsystems; reactions are grouped by the subsystem or pathway that their identifiers have in BiGG, VMH, KEGG or MetaCyc, so a group may be only a fragment of its pathway.

1. sn-Glycero-3-phosphocholine glycerophosphohydrolase (rxn00758), EC 3.1.4.2, 3.1.4.46
   H2O + Glycerophosphocholine -> Glycerol-3-phosphate + Choline  (cytosol)

2. sn-Glycerol-3-phosphate:(acceptor) 2-oxidoreductase (rxn00616), EC 1.1.99.5
   FAD + Glycerol-3-phosphate <-> Glycerone-phosphate + FADH2  (cytosol)

3. sn-Glycerol-3-phosphate:NAD+ 2-oxidoreductase (rxn00611), EC 1.1.1.8, 1.1.1.94, 1.1.1.261
   NADH + H+ + Glycerone-phosphate -> NAD + Glycerol-3-phosphate  (cytosol)

4. CTP:sn-glycerol-3-phosphate cytidylyltransferase (rxn00621), EC 2.7.7.39
   CTP + Glycerol-3-phosphate <-> PPi + CDPglycerol  (cytosol)

5. CDPdiacylglycerol:sn-glycerol-3-phosphate 3-phosphatidyltransferase (rxn06045), EC 2.7.8.5
   Glycerol-3-phosphate + CDP-diacylglycerol -> CMP + Phosphatidylglycerophosphate  (cytosol)

6. sn-Glycerol-3-phosphate:NADP+ 2-oxidoreductase (rxn00612), EC 1.1.1.261, 1.1.1.94
   NADPH + H+ + Glycerone-phosphate -> NADP + Glycerol-3-phosphate  (cytosol)

7. sn-Glycero-3-phosphoethanolamine glycerophosphohydrolase (rxn01073), EC 3.1.4.2, 3.1.4.46
   H2O + Glycerophosphoethanolamine -> Glycerol-3-phosphate + Aminoethanol  (cytosol)

8. CTP:phosphatidate cytidyltransferase (rxn06043), EC 2.7.7.41
   CTP + 1,2-diacyl-sn-glycerol 3-phosphate <-> PPi + CDP-diacylglycerol  (cytosol)

9. rxn06081, EC 2.7.8.-
   CDP-diacylglycerol + Phosphatidylglycerol -> CMP + Cardiolipin  (cytosol)

10. cardiolipin synthase (rxn07267), EC 2.7.8.-
   2 Phosphatidylglycerol <-> Glycerol + Cardiolipin  (cytosol)

11. S-Adenosyl-L-methionine:ethanolamine-phosphate N-methyltransferase (rxn01478), EC 2.1.1.103
   S-Adenosyl-L-methionine + Phosphoethanolamine -> S-Adenosyl-homocysteine + H+ + N-Methylethanolamine phosphate  (cytosol)

12. S-Adenosyl-L-methionine:phosphodimethylethanolamine (rxn04682), EC 2.1.1.103
   S-Adenosyl-homocysteine + H+ + Phosphocholine -> S-Adenosyl-L-methionine + Phosphodimethylethanolamine  (cytosol)

13. S-Adenosyl-L-methionine:methylethanolamine phosphate (rxn04681), EC 2.1.1.103
   S-Adenosyl-L-methionine + N-Methylethanolamine phosphate -> S-Adenosyl-homocysteine + H+ + Phosphodimethylethanolamine  (cytosol)

14. S-Adenosyl-L-methionine:phosphatidyl-N-methylethanolamine (rxn05970), EC 2.1.1.71
   S-Adenosyl-homocysteine + H+ + Lecithin -> S-Adenosyl-L-methionine + Phosphatidyl-N-dimethylethanolamine  (cytosol)

15. S-Adenosyl-L-methionine:phosphatidylethanolamine N-methyltransferase (rxn06091), EC 2.1.1.17
   S-Adenosyl-L-methionine + Phosphatidylethanolamine -> S-Adenosyl-homocysteine + H+ + Phosphatidyl-N-methylethanolamine  (cytosol)

16. S-Adenosyl-L-methionine:phosphatidyl-N-methylethanolamine (rxn06376), EC 2.1.1.71
   S-Adenosyl-L-methionine + Phosphatidyl-N-methylethanolamine <-> S-Adenosyl-homocysteine + Phosphatidyl-N-dimethylethanolamine  (cytosol)